Borrelia burgdorferi B31 (ModelSEED/ProjectNotebooks): Lysine biosynthesis
Organism: Borreliella burgdorferi B31
4 reactions and 3 genes.
The model file names no subsystems; reactions are grouped by the subsystem or pathway that their identifiers have in BiGG, VMH, KEGG or MetaCyc, so a group may be only a fragment of its pathway.

- H+ + meso-2,6-Diaminopimelate -> CO2 + L-Lysine in the cytosol. meso-2,6-Diaminoheptanedioate carboxy-lyase (EC 4.1.1.20), encoded by GAP.
- L-2-Amino-6-oxopimelate -> tetrahydrodipicolinate + H+ + H2O in the cytosol. rxn03012 (EC 3.5.99.-), spontaneous (no gene).
- meso-2,6-Diaminopimelate + ATP + UDP-N-acetylmuramoyl-L-alanyl-D-glutamate -> Phosphate + H+ + ADP + UDP-N-acetylmuramoyl-L-alanyl-D-gamma-glutamyl-meso-2-6-diaminopimelate in the cytosol. UDP-N-acetylmuramoyl-L-alanyl-D-glutamate:meso-2,6- (EC 6.3.2.13), encoded by peg_585.
- ATP + Ala-Ala + UDP-N-acetylmuramoyl-L-alanyl-D-gamma-glutamyl-meso-2-6-diaminopimelate -> Phosphate + H+ + UDP-N-acetylmuramoyl-L-alanyl-D-glutamyl-6-carboxy-L-lysyl-D-alanyl- D-alanine + ADP in the cytosol. UDP-N-acetylmuramoyl-L-alanyl-D-glutamyl-meso-2,6- (EC 6.3.2.10, 6.3.2.15), encoded by peg_688.